Transport, Inner Membrane in an organism or community that the file does not name (part 1 of 3)
Subsystem of AA4 (Toepfer-Lab/C7-maize-syncom), a genome-scale metabolic model of an organism or community that the file does not name. It holds 360 reactions and 338 genes.
The model file names no subsystems; reactions are grouped by the subsystem or pathway that their identifiers have in BiGG, VMH, KEGG or MetaCyc, so a group may be only a fragment of its pathway.

1. 1,2 diacylglycerol transport via flipping (periplasm to cytoplasm, n-C12:0)
   1,2-Diacyl-sn-glycerol (didodecanoyl, n-C12:0) [periplasm] → 1,2-Diacyl-sn-glycerol (didodecanoyl, n-C12:0) [cytosol]

2. 1,2 diacylglycerol transport via flipping (periplasm to cytoplasm, n-C14:0)
   1,2-Diacyl-sn-glycerol (ditetradecanoyl, n-C14:0) [periplasm] → 1,2-Diacyl-sn-glycerol (ditetradecanoyl, n-C14:0) [cytosol]

3. 1,2 diacylglycerol transport via flipping (periplasm to cytoplasm, n-C14:1)
   1,2-Diacyl-sn-glycerol (ditetradec-7-enoyl, n-C14:1) [periplasm] → 1,2-Diacyl-sn-glycerol (ditetradec-7-enoyl, n-C14:1) [cytosol]

4. 1,2 diacylglycerol transport via flipping (periplasm to cytoplasm, n-C16:1)
   1,2-Diacyl-sn-glycerol (dihexadec-9-enoyl, n-C16:1) [periplasm] → 1,2-Diacyl-sn-glycerol (dihexadec-9-enoyl, n-C16:1) [cytosol]

5. 1,2 diacylglycerol transport via flipping (periplasm to cytoplasm, n-C18:0)
   1,2-Diacyl-sn-glycerol (dioctadecanoyl, n-C18:0) [periplasm] → 1,2-Diacyl-sn-glycerol (dioctadecanoyl, n-C18:0) [cytosol]

6. 1,4-alpha-D-glucan transport via ABC system (periplasm)
   1,4-alpha-D-glucan [periplasm] + ATP [cytosol] + H2O [cytosol] → 1,4-alpha-D-glucan [cytosol] + ADP [cytosol] + H+ [cytosol] + Phosphate [cytosol]
   Genes: (WP_014168193.1 and WP_020882849.1 and WP_032681288.1) or (WP_014168193.1 and WP_014168196.1 and WP_020882849.1 and WP_020882850.1)

7. 2 5 diketo D gluconate transport via proton symport  reversible  periplasm
   2,5-diketo-D-gluconate [periplasm] + H+ [periplasm] → 2,5-diketo-D-gluconate [cytosol] + H+ [cytosol]

8. 2-Acyl-sn-glycero-3-phosphatidate (n-C16:0) transporter via facilitated diffusion (periplasm)
   2-hexadecanoyl-sn-glycerol 3-phosphate [periplasm] → 2-hexadecanoyl-sn-glycerol 3-phosphate [cytosol]
   Genes: WP_025203340.1

9. 2-Acyl-sn-glycero-3-phosphatidate (n-C16:1) transporter via facilitated diffusion (periplasm)
   2-hexadec-9-enoyl-sn-glycerol 3-phosphate [periplasm] → 2-hexadec-9-enoyl-sn-glycerol 3-phosphate [cytosol]
   Genes: WP_025203340.1

10. 2-Acyl-sn-glycero-3-phosphatidate (n-C18:1) transporter via facilitated diffusion (periplasm)
   2-octadec-11-enoyl-sn-glycerol 3-phosphate [periplasm] → 2-octadec-11-enoyl-sn-glycerol 3-phosphate [cytosol]
   Genes: WP_025203340.1

11. 2-Acyl-sn-glycero-3-phosphoethanolamine (n-C12:0) transporter via facilitated diffusion (periplasm)
   2-Acyl-sn-glycero-3-phosphoethanolamine (n-C12:0) [periplasm] → 2-Acyl-sn-glycero-3-phosphoethanolamine (n-C12:0) [cytosol]
   Genes: WP_025203340.1

12. 2-Acyl-sn-glycero-3-phosphoethanolamine (n-C14:0) transporter via facilitated diffusion (periplasm)
   2-Acyl-sn-glycero-3-phosphoethanolamine (n-C14:0) [periplasm] → 2-Acyl-sn-glycero-3-phosphoethanolamine (n-C14:0) [cytosol]
   Genes: WP_025203340.1

13. 2-Acyl-sn-glycero-3-phosphoethanolamine (n-C14:1) transporter via facilitated diffusion (periplasm)
   2-Acyl-sn-glycero-3-phosphoethanolamine (n-C14:1) [periplasm] → 2-Acyl-sn-glycero-3-phosphoethanolamine (n-C14:1) [cytosol]
   Genes: WP_025203340.1

14. 2-Acyl-sn-glycero-3-phosphoethanolamine (n-C16:0) transporter via facilitated diffusion (periplasm)
   2-Acyl-sn-glycero-3-phosphoethanolamine (n-C16:0) [periplasm] → 2-Acyl-sn-glycero-3-phosphoethanolamine (n-C16:0) [cytosol]
   Genes: WP_025203340.1

15. 2-Acyl-sn-glycero-3-phosphoethanolamine (n-C16:1) transporter via facilitated diffusion (periplasm)
   2-Acyl-sn-glycero-3-phosphoethanolamine (n-C16:1) [periplasm] → 2-Acyl-sn-glycero-3-phosphoethanolamine (n-C16:1) [cytosol]
   Genes: WP_025203340.1

16. 2-Acyl-sn-glycero-3-phosphoethanolamine (n-C18:0) transporter via facilitated diffusion (periplasm)
   2-Acyl-sn-glycero-3-phosphoethanolamine (n-C18:0) [periplasm] → 2-Acyl-sn-glycero-3-phosphoethanolamine (n-C18:0) [cytosol]
   Genes: WP_025203340.1

17. 2-Acyl-sn-glycero-3-phosphoethanolamine (n-C18:1) transporter via facilitated diffusion (periplasm)
   2-Acyl-sn-glycero-3-phosphoethanolamine (n-C18:1) [periplasm] → 2-Acyl-sn-glycero-3-phosphoethanolamine (n-C18:1) [cytosol]
   Genes: WP_025203340.1

18. 2-Acyl-sn-glycero-3-phosphoglycerol (n-C12:0) transporter via facilitated diffusion (periplasm)
   2-Acyl-sn-glycero-3-phosphoglycerol (n-C12:0) [periplasm] → 2-Acyl-sn-glycero-3-phosphoglycerol (n-C12:0) [cytosol]
   Genes: WP_025203340.1

19. 2-Acyl-sn-glycero-3-phosphoglycerol (n-C14:0) transporter via facilitated diffusion (periplasm)
   2-Acyl-sn-glycero-3-phosphoglycerol (n-C14:0) [periplasm] → 2-Acyl-sn-glycero-3-phosphoglycerol (n-C14:0) [cytosol]
   Genes: WP_025203340.1

20. 2-Acyl-sn-glycero-3-phosphoglycerol (n-C14:1) transporter via facilitated diffusion (periplasm)
   2-Acyl-sn-glycero-3-phosphoglycerol (n-C14:1) [periplasm] → 2-Acyl-sn-glycero-3-phosphoglycerol (n-C14:1) [cytosol]
   Genes: WP_025203340.1

21. 2-Acyl-sn-glycero-3-phosphoglycerol (n-C16:0) transporter via facilitated diffusion (periplasm)
   2-Acyl-sn-glycero-3-phosphoglycerol (n-C16:0) [periplasm] → 2-Acyl-sn-glycero-3-phosphoglycerol (n-C16:0) [cytosol]
   Genes: WP_025203340.1

22. 2-Acyl-sn-glycero-3-phosphoglycerol (n-C16:1) transporter via facilitated diffusion (periplasm)
   2-Acyl-sn-glycero-3-phosphoglycerol (n-C16:1) [periplasm] → 2-Acyl-sn-glycero-3-phosphoglycerol (n-C16:1) [cytosol]
   Genes: WP_025203340.1

23. 2-Acyl-sn-glycero-3-phosphoglycerol (n-C18:0) transporter via facilitated diffusion (periplasm)
   2-Acyl-sn-glycero-3-phosphoglycerol (n-C18:0) [periplasm] → 2-Acyl-sn-glycero-3-phosphoglycerol (n-C18:0) [cytosol]
   Genes: WP_025203340.1

24. 2-Acyl-sn-glycero-3-phosphoglycerol (n-C18:1) transporter via facilitated diffusion (periplasm)
   2-Acyl-sn-glycero-3-phosphoglycerol (n-C18:1) [periplasm] → 2-Acyl-sn-glycero-3-phosphoglycerol (n-C18:1) [cytosol]
   Genes: WP_025203340.1

25. 2 ketogluconate transporter
   2-Dehydro-D-gluconate [periplasm] + H+ [periplasm] → 2-Dehydro-D-gluconate [cytosol] + H+ [cytosol]
   Genes: WP_020882640.1

26. D Glycerate 2 phosphate phosphate antiporter periplasm
   D-Glycerate 2-phosphate [periplasm] + Phosphate [cytosol] → D-Glycerate 2-phosphate [cytosol] + Phosphate [periplasm]

27. P-aminobenzoyl glutamate:H+ symporter
   4-aminobenzoyl-glutamate [periplasm] + H+ [periplasm] → 4-aminobenzoyl-glutamate [cytosol] + H+ [cytosol]
   Genes: WP_020884305.1

28. 4 hydroxyphenylacetate transport in via proton symport periplasm
   4-Hydroxyphenylacetate [periplasm] + H+ [periplasm] → 4-Hydroxyphenylacetate [cytosol] + H+ [cytosol]
   Genes: WP_020885310.1

29. 4 hydroxyphenylacetate transport in via proton symport periplasm
   4 Hydroxyphenylacetic acid C8H8O3 [periplasm] + H+ [periplasm] → 4 Hydroxyphenylacetic acid C8H8O3 [cytosol] + H+ [cytosol]

30. 4-hydroxy-L-threonine transport
   4-Hydroxy-L-threonine [periplasm] + H+ [periplasm] → 4-Hydroxy-L-threonine [cytosol] + H+ [cytosol]
   Genes: WP_014171741.1

31. 5-Dehydro-D-gluconate transport via proton symport, reversible (periplasm)
   5-Dehydro-D-gluconate [periplasm] + H+ [periplasm] → 5-Dehydro-D-gluconate [cytosol] + H+ [cytosol]
   Genes: WP_014167979.1

32. Acetoacetate transport via proton symport  (periplasm)
   Acetoacetate [periplasm] + H+ [periplasm] → Acetoacetate [cytosol] + H+ [cytosol]

33. Acetaldehyde reversible transport (periplasm)
   Acetaldehyde [periplasm] ⇌ Acetaldehyde [cytosol]
   Genes: none (spontaneous)

34. N-Acetyl-D-glucosamine transport via PEP:Pyr PTS  (periplasm)
   N-Acetyl-D-glucosamine [periplasm] + Phosphoenolpyruvate [cytosol] → N-Acetyl-D-glucosamine 6-phosphate [cytosol] + Pyruvate [cytosol]
   Genes: WP_000487600.1 or (WP_000487600.1 and WP_003861316.1 and WP_079231179.1) or (WP_000487600.1 and WP_032677692.1 and WP_049023279.1) or (WP_000487600.1 and WP_003861316.1 and WP_014169582.1 and WP_049023279.1)

35. N-acetyl-D-mannosamine transport via PTS  (periplasm)
   N-Acetyl-D-mannosamine [periplasm] + Phosphoenolpyruvate [cytosol] → N-Acetyl-D-mannosamine 6-phosphate [cytosol] + Pyruvate [cytosol]
   Genes: (WP_000487600.1 and WP_014170598.1) or (WP_000487600.1 and WP_006810994.1 and WP_014170598.1 and WP_014170599.1 and WP_049023279.1)

36. N-acetylmuramate transport via PEP:Pyr PTS (periplasm)
   N-Acetylmuramate [periplasm] + Phosphoenolpyruvate [cytosol] → N-acetylmuramate 6-phosphate [cytosol] + Pyruvate [cytosol]
   Genes: WP_000487600.1 and WP_003861316.1 and WP_049023279.1

37. N-acetylneuraminate proton symport (periplasm)
   N-Acetylneuraminate [periplasm] + H+ [periplasm] → N-Acetylneuraminate [cytosol] + H+ [cytosol]
   Genes: WP_040017661.1

38. Cisaconitate transport periplasm
   Cis-Aconitate [periplasm] → Cis-Aconitate [cytosol]
   Genes: WP_014170977.1 and WP_014170979.1 and WP_020883153.1

39. O-Acetyl-L-serine export via facilitated transport
   O-Acetyl-L-serine [cytosol] → O-Acetyl-L-serine [periplasm]
   Genes: WP_020884160.1 or WP_063214477.1

40. Acetate reversible transport via proton symport (periplasm)
   Acetate [periplasm] + H+ [periplasm] → Acetate [cytosol] + H+ [cytosol]
   Genes: WP_020882542.1

41. Na+/Acetate symport (periplasm)
   Acetate [periplasm] + Sodium [periplasm] → Acetate [cytosol] + Sodium [cytosol]
   Genes: WP_014168232.1

42. Adenine transport via proton symport (reversible) (periplasm)
   Adenine [periplasm] + H+ [periplasm] → Adenine [cytosol] + H+ [cytosol]
   Genes: WP_025202716.1 or WP_032679316.1 or WP_079231865.1

43. Adenosine transport in via proton symport (periplasm)
   Adenosine [periplasm] + H+ [periplasm] → Adenosine [cytosol] + H+ [cytosol]
   Genes: WP_014169507.1 or WP_014171069.1 or WP_020883685.1

44. AEP transport via ABC system periplasm
   2-Aminoethylphosphonate [periplasm] + ATP [cytosol] + H2O [cytosol] → 2-Aminoethylphosphonate [cytosol] + ADP [cytosol] + H+ [cytosol] + Phosphate [cytosol]
   Genes: WP_025206369.1 or WP_049023251.1

45. 2-oxoglutarate reversible transport via symport (periplasm)
   2-Oxoglutarate [periplasm] + H+ [periplasm] → 2-Oxoglutarate [cytosol] + H+ [cytosol]
   Genes: WP_079231767.1

46. D-alanyl-D-alanine (DalaDala) transport via ABC system (periplasm)
   D-Alanyl-D-alanine [periplasm] + ATP [cytosol] + H2O [cytosol] → ADP [cytosol] + D-Alanyl-D-alanine [cytosol] + H+ [cytosol] + Phosphate [cytosol]
   Genes: (WP_014168145.1 and WP_014168148.1 and WP_020882631.1 and WP_040018429.1) or (WP_014170162.1 and WP_020884089.1 and WP_020884090.1 and WP_049022374.1) or (WP_020882795.1 and WP_032681617.1 and WP_063156370.1 and WP_079231384.1) or (WP_020884089.1 and WP_020884090.1 and WP_049022374.1 and WP_079231009.1) or (WP_014168145.1 and WP_014168148.1 and WP_020882631.1 and WP_020882632.1 and WP_040018429.1) or (WP_014170162.1 and WP_020884089.1 and WP_020884090.1 and WP_049022374.1 and WP_079231009.1) or (WP_020882795.1 and WP_032681617.1 and WP_063156370.1 and WP_079231356.1 and WP_079231384.1)

47. Allantoin transport in via proton symport (periplasm)
   Allantoin [periplasm] + H+ [periplasm] → Allantoin [cytosol] + H+ [cytosol]
   Genes: WP_079231186.1

48. D-allose transport via ABC system (periplasm)
   D-Allose [periplasm] + ATP [cytosol] + H2O [cytosol] → ADP [cytosol] + D-Allose [cytosol] + H+ [cytosol] + Phosphate [cytosol]
   Genes: WP_025206373.1 and WP_044857668.1 and WP_079231496.1

49. Arbutin transport via PEP:Pyr PTS (periplasm)
   Arbutin [periplasm] + Phosphoenolpyruvate [cytosol] → Arbutin 6-phosphate [cytosol] + Pyruvate [cytosol]
   Genes: (WP_000487600.1 and WP_049023279.1) or (WP_000487600.1 and WP_049023279.1 and WP_079231731.1) or (WP_000487600.1 and WP_049023279.1 and WP_079231732.1)

50. L-ascorbate transport via PEP:Pyr PTS (periplasm)
   L-Ascorbate [periplasm] + Phosphoenolpyruvate [cytosol] → L-ascorbate-6-phosphate [cytosol] + Pyruvate [cytosol]
   Genes: (WP_000487600.1 and WP_014168329.1 and WP_014168330.1 and WP_049023279.1) or (WP_000487600.1 and WP_014168329.1 and WP_014168330.1 and WP_025206247.1 and WP_049023279.1)

51. L-asparagine reversible transport via proton symport (periplasm)
   L-Asparagine [periplasm] + H+ [periplasm] → L-Asparagine [cytosol] + H+ [cytosol]
   Genes: WP_079230995.1

52. Arsenite efflux via ATP hydrolysis (periplasm), EC 3.6.3.16
   Arsenite [cytosol] + ATP [cytosol] + H2O [cytosol] → ADP [cytosol] + Arsenite [periplasm] + H+ [cytosol] + Phosphate [cytosol]
   Genes: WP_020884876.1

53. Arsenate reversible transport via symport (periplasm)
   Arsenate [periplasm] + H+ [periplasm] → Arsenate [cytosol] + H+ [cytosol]

54. L-aspartate transport via ABC system (periplasm), EC 3.6.3.21
   L-Aspartate [periplasm] + ATP [cytosol] + H2O [cytosol] → ADP [cytosol] + L-Aspartate [cytosol] + H+ [cytosol] + Phosphate [cytosol]
   Genes: WP_079231125.1 or (WP_014169127.1 and WP_014169128.1 and WP_020884992.1) or (WP_014169127.1 and WP_014169128.1 and WP_020884991.1 and WP_020884992.1) or (WP_014171877.1 and WP_014171880.1 and WP_079231626.1 and WP_079231627.1)

55. L-aspartate uptake via facillitated diffusion
   L-Aspartate [periplasm] ⇌ L-Aspartate [cytosol]
   Genes: WP_079230886.1

56. Succinate:aspartate antiporter (periplasm)
   L-Aspartate [periplasm] + Succinate [cytosol] ⇌ L-Aspartate [cytosol] + Succinate [periplasm]
   Genes: WP_020885003.1 or WP_079230839.1

57. Succinate transport via diffusion in (periplasm)
   Succinate [periplasm] ⇌ Succinate [cytosol]
   Genes: WP_079230886.1

58. Succinate:fumarate antiporter (periplasm)
   Fumarate [periplasm] + Succinate [cytosol] ⇌ Fumarate [cytosol] + Succinate [periplasm]
   Genes: WP_006178930.1 or WP_020885003.1 or WP_079230839.1

59. Fumarate transport via diffusion in (periplasm)
   Fumarate [periplasm] ⇌ Fumarate [cytosol]
   Genes: WP_079230886.1

60. Succinate transport via proton symport (2 H) (periplasm)
   2 H+ [periplasm] + Succinate [periplasm] → 2 H+ [cytosol] + Succinate [cytosol]
   Genes: WP_014172087.1 or WP_020882542.1

61. Succinate:malate antiporter (periplasm)
   L-Malate [periplasm] + Succinate [cytosol] ⇌ L-Malate [cytosol] + Succinate [periplasm]
   Genes: WP_020885003.1 or WP_079230839.1

62. Succintate transport via proton symport (3 H) (periplasm)
   3 H+ [periplasm] + Succinate [periplasm] → 3 H+ [cytosol] + Succinate [cytosol]
   Genes: WP_006178930.1 or WP_079230839.1

63. Succinate:D-tartrate antiporter (periplasm)
   Succinate [cytosol] + D-tartrate [periplasm] ⇌ Succinate [periplasm] + D-tartrate [cytosol]
   Genes: WP_079230839.1

64. Tartrate/succinate antiporter (periplasm)
   Succinate [cytosol] + L-tartrate [periplasm] ⇌ Succinate [periplasm] + L-tartrate [cytosol]
   Genes: WP_072126457.1

65. Aspartate transport via proton symport (2 H) (periplasm)
   L-Aspartate [periplasm] + 2 H+ [periplasm] → L-Aspartate [cytosol] + 2 H+ [cytosol]
   Genes: WP_014172087.1

66. L-asparate transport via proton symport (3 H) (periplasm)
   L-Aspartate [periplasm] + 3 H+ [periplasm] → L-Aspartate [cytosol] + 3 H+ [cytosol]
   Genes: WP_006178930.1 or WP_079230839.1

67. L-aspartate transport in via proton symport (periplasm)
   L-Aspartate [periplasm] + H+ [periplasm] → L-Aspartate [cytosol] + H+ [cytosol]
   Genes: WP_013095082.1

68. Beta-alanine transport in via proton symport (periplasm)
   Beta-Alanine [periplasm] + H+ [periplasm] → Beta-Alanine [cytosol] + H+ [cytosol]
   Genes: WP_014168338.1 or WP_047954813.1

69. Bicarbonate transport via ABC system (periplasm)
   ATP [cytosol] + H2O [cytosol] + Bicarbonate [periplasm] → ADP [cytosol] + H+ [cytosol] + Bicarbonate [cytosol] + Phosphate [cytosol]
   Genes: WP_014169870.1 and WP_014170482.1 and WP_050736926.1

70. Transport of (r)-3-hydroxybutanoate [extraorganism-cytosol](passive)
   (R)-3-Hydroxybutanoate [periplasm] + H+ [periplasm] → (R)-3-Hydroxybutanoate [cytosol] + H+ [cytosol]
   Genes: WP_202815532.1

71. R 3 Hydroxy acid transport diffusion C40   periplasm
   (R)-3-Hydroxybutanoate [periplasm] ⇌ (R)-3-Hydroxybutanoate [cytosol]

72. Butanediol  pasive diffusion
   R R 2 3 Butanediol [periplasm] ⇌ R R 2 3 Butanediol [cytosol]

73. Butanesulfonate transport via ABC system (periplasm)
   ATP [cytosol] + Butanesulfonate [periplasm] + H2O [cytosol] → ADP [cytosol] + Butanesulfonate [cytosol] + H+ [cytosol] + Phosphate [cytosol]
   Genes: WP_014169870.1 or WP_068794566.1 or WP_079231205.1 or (WP_025204544.1 and WP_079231205.1) or (WP_063156193.1 and WP_079231205.1) or (WP_014168800.1 and WP_014168801.1 and WP_014168802.1) or (WP_025204544.1 and WP_063156193.1 and WP_079231205.1)

74. Butyrate transport via proton symport, reversible (periplasm)
   Butyrate (n-C4:0) [periplasm] + H+ [periplasm] → Butyrate (n-C4:0) [cytosol] + H+ [cytosol]

75. Benzoate transport in via proton symport  2H
   Benzoate [periplasm] + 2 H+ [periplasm] → Benzoate [cytosol] + 2 H+ [cytosol]

76. Calcium transport via ABC system (periplasm), EC 3.6.3.8
   ATP [cytosol] + Calcium [periplasm] + H2O [cytosol] → ADP [cytosol] + Calcium [cytosol] + H+ [cytosol] + Phosphate [cytosol]
   Genes: WP_079231335.1

77. Cadmium (Cd+2) transport out via proton antiport (periplasm)
   Cadmium [cytosol] + H+ [periplasm] + Potassium [periplasm] → Cadmium [periplasm] + H+ [cytosol] + Potassium [cytosol]
   Genes: WP_079231068.1

78. Cellobiose transport via PEPPyr PTS
   Cellobiose [extracellular space] + Phosphoenolpyruvate [cytosol] → 6-Phospho-beta-D-glucosyl-(1,4)-D-glucose [cytosol] + Pyruvate [cytosol]
   Genes: WP_014830072.1 or (WP_000487600.1 and WP_049023279.1 and WP_079231732.1) or (WP_003861872.1 and WP_014171124.1 and WP_014171450.1) or (WP_003861872.1 and WP_014171450.1 and WP_014171497.1 and WP_020883770.1) or (WP_000487600.1 and WP_008500676.1 and WP_014169674.1 and WP_020884417.1 and WP_049023279.1)

79. L-Cysteinylglycine (Cys-Gly) transport via ABC system (periplasm)
   ATP [cytosol] + Cys Gly [periplasm] + H2O [cytosol] → ADP [cytosol] + Cys Gly [cytosol] + H+ [cytosol] + Phosphate [cytosol]
   Genes: (WP_014168145.1 and WP_014168148.1 and WP_020882631.1 and WP_040018429.1) or (WP_020882795.1 and WP_032681617.1 and WP_063156370.1 and WP_079231384.1) or (WP_014168145.1 and WP_014168148.1 and WP_020882631.1 and WP_020882632.1 and WP_040018429.1) or (WP_020882795.1 and WP_032681617.1 and WP_063156370.1 and WP_079231356.1 and WP_079231384.1)

80. Chitobiose transport via PEP:Pyr PTS (periplasm)
   N,N'-diacetylchitobiose [periplasm] + Phosphoenolpyruvate [cytosol] → Diacetylchitobiose-6-phosphate [cytosol] + Pyruvate [cytosol]
   Genes: WP_049023279.1 or (WP_000487600.1 and WP_008500676.1 and WP_014169674.1 and WP_020884417.1 and WP_049023279.1)

81. Citrate proton symport periplasm
   Citrate [periplasm] + H+ [periplasm] → Citrate [cytosol] + H+ [cytosol]
   Genes: WP_020883317.1

82. Citrate transport periplasm
   Citrate [periplasm] → Citrate [cytosol]
   Genes: WP_014170977.1 and WP_014170979.1 and WP_020883153.1

83. Chloramphenicol transport via diffusion  periplasm to cytosol
   Chloramphenicol [periplasm] → Chloramphenicol [cytosol]

84. CO2 transporter via diffusion (periplasm)
   CO2 [periplasm] ⇌ CO2 [cytosol]
   Genes: none (spontaneous)

85. Cobalt transport out via proton antiporter (periplasm)
   Co2+ [cytosol] + H+ [periplasm] + Potassium [periplasm] → Co2+ [periplasm] + H+ [cytosol] + Potassium [cytosol]
   Genes: WP_079231068.1

86. L-carnitine transport via ABC system (periplasm)
   ATP [cytosol] + L-Carnitine [periplasm] + H2O [cytosol] → ADP [cytosol] + L-Carnitine [cytosol] + H+ [cytosol] + Phosphate [cytosol]
   Genes: (WP_020883862.1 and WP_079231740.1) or (WP_014169860.1 and WP_079231099.1 and WP_079231100.1) or (WP_014171321.1 and WP_020883862.1 and WP_079231740.1) or (WP_032681133.1 and WP_079231099.1 and WP_079231100.1)

87. L-carnitine outward transport (H+ antiport)
   L-Carnitine [periplasm] + H+ [periplasm] → L-Carnitine [cytosol] + H+ [cytosol]
   Genes: WP_020882807.1 or WP_032681686.1

88. Crotonobetaine transport via ABC system (periplasm)
   ATP [cytosol] + Crotonobetaine [periplasm] + H2O [cytosol] → ADP [cytosol] + Crotonobetaine [cytosol] + H+ [cytosol] + Phosphate [cytosol]
   Genes: (WP_020883862.1 and WP_079231740.1) or (WP_014171321.1 and WP_020883862.1 and WP_079231740.1)

89. Cronobetaine outward transport (H+ antiport)
   Crotonobetaine [periplasm] + H+ [periplasm] ⇌ Crotonobetaine [cytosol] + H+ [cytosol]
   Genes: WP_020882807.1 or WP_032681686.1

90. Cyanate transport via proton symport  periplasm
   Hydrogen cyanide [periplasm] + H+ [periplasm] → Hydrogen cyanide [cytosol] + H+ [cytosol]
   Genes: WP_014169631.1

91. Cytidine transport in via proton symport (periplasm)
   Cytidine [periplasm] + H+ [periplasm] → Cytidine [cytosol] + H+ [cytosol]
   Genes: WP_014171069.1 or WP_020883685.1

92. Deoxyadenosine transport in via proton symport (periplasm)
   Deoxyadenosine [periplasm] + H+ [periplasm] → Deoxyadenosine [cytosol] + H+ [cytosol]
   Genes: WP_014169507.1 or WP_014171069.1 or WP_020883685.1

93. D-alanine transport via ABC peptide transporter
   D-Alanine [periplasm] + ATP [cytosol] + H2O [cytosol] → ADP [cytosol] + D-Alanine [cytosol] + H+ [cytosol] + Phosphate [cytosol]
   Genes: WP_014170700.1 and WP_014170701.1 and WP_020883360.1 and WP_020883361.1 and WP_025203827.1

94. D-alanine transport in via proton symport (periplasm)
   D-Alanine [periplasm] + H+ [periplasm] → D-Alanine [cytosol] + H+ [cytosol]
   Genes: WP_014168338.1 or WP_047954813.1

95. M-diaminopimelic acid ABC transport (periplasm)
   Meso-2,6-Diaminoheptanedioate [periplasm] + ATP [cytosol] + H2O [cytosol] → Meso-2,6-Diaminoheptanedioate [cytosol] + ADP [cytosol] + H+ [cytosol] + Phosphate [cytosol]
   Genes: WP_020883350.1

96. Deoxycytidine transport in via proton symport (periplasm)
   Deoxycytidine [periplasm] + H+ [periplasm] → Deoxycytidine [cytosol] + H+ [cytosol]
   Genes: WP_014169507.1 or WP_014171069.1 or WP_020883685.1

97. 2-dehydro-3-deoxy-D-gluconate transport via proton symport, reversible (periplasm)
   2-Dehydro-3-deoxy-D-gluconate [periplasm] + H+ [periplasm] → 2-Dehydro-3-deoxy-D-gluconate [cytosol] + H+ [cytosol]
   Genes: WP_014168273.1

98. Deoxyguanosine transport in via proton symport (periplasm)
   Deoxyguanosine [periplasm] + H+ [periplasm] → Deoxyguanosine [cytosol] + H+ [cytosol]
   Genes: WP_020883685.1

99. Deoxyinosine transport in via proton symport (periplasm)
   Deoxyinosine [periplasm] + H+ [periplasm] → Deoxyinosine [cytosol] + H+ [cytosol]
   Genes: WP_020883685.1

100. D-serine transport in via proton symport (periplasm)
   H+ [periplasm] + D-Serine [periplasm] → H+ [cytosol] + D-Serine [cytosol]
   Genes: WP_014168338.1 or WP_047954813.1

101. Deoxyuridine transport in via proton symport (periplasm)
   Deoxyuridine [periplasm] + H+ [periplasm] → Deoxyuridine [cytosol] + H+ [cytosol]
   Genes: WP_014169507.1 or WP_014171069.1 or WP_020883685.1

102. 1-deoxy-d-xyluose transport
   1-deoxy-D-xylulose [periplasm] + H+ [periplasm] → 1-deoxy-D-xylulose [cytosol] + H+ [cytosol]

103. D-lactate transport via proton symport (periplasm)
   H+ [periplasm] + D-Lactate [periplasm] → H+ [cytosol] + D-Lactate [cytosol]
   Genes: WP_020882668.1

104. Ethanesulfonate transport via ABC system (periplasm)
   ATP [cytosol] + Ethanesulfonate [periplasm] + H2O [cytosol] → ADP [cytosol] + Ethanesulfonate [cytosol] + H+ [cytosol] + Phosphate [cytosol]
   Genes: WP_014169870.1 or WP_068794566.1 or WP_079231205.1 or (WP_025204544.1 and WP_079231205.1) or (WP_063156193.1 and WP_079231205.1) or (WP_025204544.1 and WP_063156193.1 and WP_079231205.1)

105. Ethanol reversible transport via diffusion (periplasm)
   Ethanol [periplasm] ⇌ Ethanol [cytosol]
   Genes: none (spontaneous)

106. Fructose-6-phosphate transport via phosphate antiport (periplasm)
   D-Fructose 6-phosphate [periplasm] + 2 Phosphate [cytosol] → D-Fructose 6-phosphate [cytosol] + 2 Phosphate [periplasm]
   Genes: WP_020882733.1

107. Fatty-acid--CoA ligase (isovalerate transport via vectoral Co-A coupling)
   3-Methylbutanoic acid [periplasm] + ATP [cytosol] + CoA [cytosol] + H+ [periplasm] → AMP [cytosol] + H+ [cytosol] + Isovaleryl-CoA [cytosol] + Diphosphate [cytosol]

108. FAD transporter, periplasm
   FAD [cytosol] → FAD [periplasm]
   Genes: WP_071605454.1

109. Formaldehyde transport via diffusion (periplasm)
   Formaldehyde [periplasm] ⇌ Formaldehyde [cytosol]
   Genes: none (spontaneous)

110. Iron (III) transport via ABC system (GTP) (periplasm)
   Iron (Fe3+) [periplasm] + GTP [cytosol] + H2O [cytosol] → Iron (Fe3+) [cytosol] + GDP [cytosol] + H+ [cytosol] + Phosphate [cytosol]
   Genes: WP_020883033.1

111. Enterochelin transport2 via ABC system periplasm
   ATP [cytosol] + Enterochelin [cytosol] + H2O [cytosol] → ADP [cytosol] + Enterochelin [periplasm] + H+ [cytosol] + Phosphate [cytosol]
   Genes: WP_047955582.1

112. Enterochelin transport (secretion)
   Enterochelin [cytosol] + H+ [periplasm] → Enterochelin [periplasm] + H+ [cytosol]
   Genes: WP_079231292.1

113. FMN transporter, periplasm
   FMN C17H19N4O9P [cytosol] → FMN C17H19N4O9P [periplasm]
   Genes: WP_071605454.1

114. Formamide transport
   Formamide [cytosol] ⇌ Formamide [periplasm]

115. Fructose transport via PEP:Pyr PTS (f6p generating) (periplasm)
   D-Fructose [periplasm] + Phosphoenolpyruvate [cytosol] → D-Fructose 6-phosphate [cytosol] + Pyruvate [cytosol]
   Genes: (WP_000487600.1 and WP_014170598.1) or (WP_000487600.1 and WP_006810994.1 and WP_014170598.1 and WP_014170599.1 and WP_049023279.1)

116. D-fructose transport via PEP:Pyr PTS (periplasm)
   D-Fructose [periplasm] + Phosphoenolpyruvate [cytosol] → D-Fructose 1-phosphate [cytosol] + Pyruvate [cytosol]
   Genes: WP_014171450.1 or (WP_000487600.1 and WP_014168384.1) or (WP_000487600.1 and WP_014170920.1 and WP_049023279.1 and WP_079231852.1)

117. L-fucose transport via proton symport (periplasm)
   L-Fucose [periplasm] + H+ [periplasm] → L-Fucose [cytosol] + H+ [cytosol]
   Genes: WP_049022890.1

118. Fumarate transport via proton symport (2 H) (periplasm)
   Fumarate [periplasm] + 2 H+ [periplasm] → Fumarate [cytosol] + 2 H+ [cytosol]
   Genes: WP_014172087.1

119. Fumarate transport via proton symport (3 H) (periplasm)
   Fumarate [periplasm] + 3 H+ [periplasm] → Fumarate [cytosol] + 3 H+ [cytosol]
   Genes: WP_006178930.1 or WP_020885003.1 or WP_079230839.1

120. Sn-glycerol-3-phosphocholine transport via ABC system (periplasm)
   ATP [cytosol] + Sn-Glycero-3-phosphocholine [periplasm] + H2O [cytosol] → ADP [cytosol] + Sn-Glycero-3-phosphocholine [cytosol] + H+ [cytosol] + Phosphate [cytosol]
   Genes: (WP_032680361.1 and WP_079230932.1 and WP_079231607.1) or (WP_014171997.1 and WP_014171998.1 and WP_079231607.1 and WP_079231608.1)

121. Sn-glycerol-3-phosphoethanolamine transport via ABC system (periplasm)
   ATP [cytosol] + Sn-Glycero-3-phosphoethanolamine [periplasm] + H2O [cytosol] → ADP [cytosol] + Sn-Glycero-3-phosphoethanolamine [cytosol] + H+ [cytosol] + Phosphate [cytosol]
   Genes: (WP_032680361.1 and WP_079230932.1 and WP_079231607.1) or (WP_014171997.1 and WP_014171998.1 and WP_079231607.1 and WP_079231608.1)

122. Sn-glycerol-3-phosphoglycerol transport via ABC system (periplasm)
   ATP [cytosol] + Glycerophosphoglycerol [periplasm] + H2O [cytosol] → ADP [cytosol] + Glycerophosphoglycerol [cytosol] + H+ [cytosol] + Phosphate [cytosol]
   Genes: (WP_032680361.1 and WP_079230932.1 and WP_079231607.1) or (WP_014171997.1 and WP_014171998.1 and WP_079231607.1 and WP_079231608.1)

123. Sn-glycerol-3-phosphoethanolamine transport via ABC system (periplasm)
   ATP [cytosol] + Sn-Glycero-3-phospho-1-inositol [periplasm] + H2O [cytosol] → ADP [cytosol] + Sn-Glycero-3-phospho-1-inositol [cytosol] + H+ [cytosol] + Phosphate [cytosol]
   Genes: (WP_032680361.1 and WP_079230932.1 and WP_079231607.1) or (WP_014171997.1 and WP_014171998.1 and WP_079231607.1 and WP_079231608.1)

124. Sn-glycerol-3-phosphoserine transport via ABC system (periplasm)
   ATP [cytosol] + Glycerophosphoserine [periplasm] + H2O [cytosol] → ADP [cytosol] + Glycerophosphoserine [cytosol] + H+ [cytosol] + Phosphate [cytosol]
   Genes: (WP_032680361.1 and WP_079230932.1 and WP_079231607.1) or (WP_014171997.1 and WP_014171998.1 and WP_079231607.1 and WP_079231608.1)

125. Glucose-6-phosphate transport via phosphate antiport (periplasm)
   D-Glucose 6-phosphate [periplasm] + 2 Phosphate [cytosol] → D-Glucose 6-phosphate [cytosol] + 2 Phosphate [periplasm]
   Genes: WP_020882733.1

126. L-galactonate transport via proton symport (periplasm)
   L-Galactonate [periplasm] + H+ [periplasm] → L-Galactonate [cytosol] + H+ [cytosol]
   Genes: WP_025203265.1 or WP_079231691.1

127. D-galactonate transport via proton symport (periplasm)
   D-Galactonate [periplasm] + H+ [periplasm] → D-Galactonate [cytosol] + H+ [cytosol]
   Genes: WP_078775102.1